Cardiolipin Biosynthesis CL(16:1(9Z)/16:1(9Z)/16:0/20:5(5Z,8Z,11Z,14Z,17Z)) (SMP0209737)

Organism: Homo sapiens
Category: Metabolite Pathway / Metabolic

Summary:
Cardiolipin (CL) is an important component of the inner mitochondrial membrane where it constitutes about 20% of the total lipid composition. It is essential for the optimal function of numerous enzymes that are involved in mitochondrial energy metabolism (Wikipedia). Cardiolipin biosynthesis occurs mainly in the mitochondria, but there also exists an alternative synthesis route for CDP-diacylglycerol that takes place in the endoplasmic reticulum. This second route may supplement this pathway. All membrane-localized enzymes are coloured dark green in the image. First, dihydroxyacetone phosphate (or glycerone phosphate) from glycolysis is used by the cytosolic enzyme glycerol-3-phosphate dehydrogenase [NAD(+)] to synthesize sn-glycerol 3-phosphate. Second, the mitochondrial outer membrane enzyme glycerol-3-phosphate acyltransferase esterifies an acyl-group to the sn-1 position of sn-glycerol 3-phosphate to form 1-acyl-sn-glycerol 3-phosphate (lysophosphatidic acid or LPA). Third, the enzyme 1-acyl-sn-glycerol-3-phosphate acyltransferase converts LPA into phosphatidic acid (PA or 1,2-diacyl-sn-glycerol 3-phosphate) by esterifying an acyl-group to the sn-2 position of the glycerol backbone. PA is then transferred to the inner mitochondrial membrane to continue cardiolipin synthesis. Fourth, magnesium-dependent phosphatidate cytidylyltransferase catalyzes the conversion of PA into CDP-diacylglycerol. Fifth, CDP-diacylglycerol--glycerol-3-phosphate 3-phosphatidyltransferase synthesizes phosphatidylglycerophosphate (PGP). Sixth, phosphatidylglycerophosphatase and protein-tyrosine phosphatase dephosphorylates PGP to form phosphatidylglycerol (PG). Last, cardiolipin synthase catalyzes the synthesis of cardiolipin by transferring a phosphatidyl group from a second CDP-diacylglycerol to PG. It requires a divalent metal cation cofactor.

Reactions among these elements:
1. Dihydroxyacetone phosphate + NADH => Glycerol 3-phosphate + NAD; enzyme: Glycerol-3-phosphate dehydrogenase [NAD(+)], cytoplasmic (GPD1)
2. Palmitoleyl-CoA + Glycerol 3-phosphate => Coenzyme A + LysoPA(16:1(9Z)/0:0); enzyme: Glycerol-3-phosphate acyltransferase (GPAM), glycerol-3-phosphate acyltransferase
3. LysoPA(16:1(9Z)/0:0) + Palmitoleyl-CoA => PA(16:1(9Z)/16:1(9Z)) + Coenzyme A; enzyme: 1-Acyl-sn-glycerol-3-phosphate acyltransferase epsilon (AGPAT5)
4. Cytidine triphosphate + PA(16:1(9Z)/16:1(9Z)) => Pyrophosphate + CDP-DG(16:1(9Z)/16:1(9Z)); enzyme: Phosphatidate cytidylyltransferase 2 (CDS2)
5. CDP-DG(16:1(9Z)/16:1(9Z)) + Glycerol 3-phosphate => PGP(16:1(9Z)/16:1(9Z)) + Cytidine monophosphate; enzyme: CDP-diacylglycerol--glycerol-3-phosphate 3-phosphatidyltransferase, mitochondrial (PGS1)

Proteins:
Glycerol-3-phosphate dehydrogenase [NAD(+)], cytoplasmic (GPD1, P21695); 1-Acyl-sn-glycerol-3-phosphate acyltransferase epsilon (AGPAT5, Q9NUQ2); Phosphatidate cytidylyltransferase 2 (CDS2, O95674); CDP-diacylglycerol--glycerol-3-phosphate 3-phosphatidyltransferase, mitochondrial (PGS1, Q32NB8); Phosphatidylglycerophosphatase and protein-tyrosine phosphatase 1 (PTPMT1, Q8WUK0); Cardiolipin synthase (CRLS1, Q9UJA2)

Metabolites:
CDP-DG(16:0/20:5(5Z,8Z,11Z,14Z,17Z)); CDP-DG(16:1(9Z)/16:1(9Z)); Cytidine monophosphate; Cytidine triphosphate; Dihydroxyacetone phosphate; Glycerol 3-phosphate; LysoPA(16:1(9Z)/0:0); NAD; NADH; PA(16:1(9Z)/16:1(9Z)); Palmitoleyl-CoA; PG(16:0/16:0); PGP(16:1(9Z)/16:1(9Z))

References:
PMID 16678169, PMID 21173190, PMID 22409430, PMID 18238778, PMID 24549054, PMID 7772607, PMID 14702039, PMID 17974005